One subsystem of AGORA2 Cronobacter sakazakii 2151, a genome-scale metabolic model of Cronobacter sakazakii 2151, version 2.01: 5 reactions and 10 genes.

- Dimethylallyl diphosphate + Isopentenyl diphosphate → Geranyl diphosphate + Diphosphate in the cytosol. Dimethylallyltranstransferase (EC 2.5.1.1), encoded by unknown gene and (WP_071602564.1 or UOI_RS0104310) and UOI_RS0118400 and (UOI_RS0107100 or WP_004387748.1). Rhea 22411; KEGG R01658; MetaNetX MNXR97512.
- Geranyl diphosphate + Isopentenyl diphosphate → Farnesyl diphosphate + Diphosphate in the cytosol. Geranyltranstransferase (EC 2.5.1.10), encoded by (UOI_RS0118400 and (WP_004387748.1 or UOI_RS0107100) and unknown gene and (UOI_RS0104310 or WP_071602564.1)) or (WP_004387748.1 or UOI_RS0107100). Rhea 19364; KEGG R02003; MetaNetX MNXR99634.
- Farnesyl diphosphate + Isopentenyl diphosphate → 2-trans,6-trans,10-trans-geranylgeranyl diphosphate(3-) + Diphosphate in the cytosol. Farnesyltranstransferase (EC 2.5.1.29), encoded by (UOI_RS0104310 or WP_071602564.1) or UOI_RS0118400 or (UOI_RS0118425 or WP_015386345.1). MetaNetX MNXR55435.
- Farnesyl diphosphate + Isopentenyl diphosphate → Diphosphate + trans,trans,cis-Geranylgeranyl diphosphate in the cytosol. Farnesyltranstransferase (Trans, Trans, Cis-Geranylgeranyl Diphosphate-Generating) (EC 2.5.1.-), encoded by UOI_RS0106185. MetaNetX MNXR99666.
- proton + Nicotinamide adenine dinucleotide - reduced + O2 + squalene → (S)-2,3-epoxysqualene + Water + Nicotinamide adenine dinucleotide in the cytosol. Squalene epoxidase (nad[c]), encoded by sodC [WP_004386100.1] or sodA [WP_015387089.1]. MetaNetX MNXR4898.

Subsystem: Cholesterol metabolism